PC (cumbof/muODE): L-threonine degradation I
Organism: an organism or community that the file does not name
9 reactions and 5 genes.

1. L-serine ammonia-lyase (rxn00165_c0), EC 4.3.1.19
   L-Serine -> Pyruvate + NH3  (cytosol)
   Genes: CP102288_1_2199

2. ATP:acetate phosphotransferase (rxn00225_c0), EC 2.7.2.1
   ATP + Acetate <-> ADP + Acetylphosphate  (cytosol)
   Genes: CP102288_1_236 or CP102288_1_2645

3. L-threonine ammonia-lyase (2-oxobutanoate-forming) (rxn00737_c0), EC 4.3.1.19
   L-Threonine -> NH3 + 2-Oxobutyrate  (cytosol)
   Genes: CP102288_1_2199

4. propanoyl-CoA:formate C-propanoyltransferase (rxn04794_c0), EC 2.3.1.-, 2.3.1.54
   CoA + 2-Oxobutyrate -> Formate + Propionyl-CoA  (cytosol)
   Genes: CP102288_1_510

5. propanoyl-CoA:phosphate propanoyltransferase (rxn00670_c0), EC 2.3.1.222
   Phosphate + Propionyl-CoA <-> CoA + Propionyl phosphate  (cytosol)
   Genes: CP102288_1_2644

6. ATP:propanoate phosphotransferase (rxn00985_c0), EC 2.7.2.15, 2.7.2.1
   ATP + Propionate <-> ADP + Propionyl phosphate  (cytosol)
   Genes: CP102288_1_236 or CP102288_1_2645

7. ATP:butanoate 1-phosphotransferase (rxn01236_c0), EC 2.7.2.7, 2.7.2.1, 2.7.2.15, 2.7.2.14
   ATP + Butyrate <-> ADP + Butanoylphosphate  (cytosol)

8. ATP:branched-chain-fatty-acid 1-phosphotransferase (rxn02812_c0), EC 2.7.2.7, 2.7.2.1, 2.7.2.15, 2.7.2.14
   H+ + ATP + Isobutyrate <-> ADP + 2-Methylpropionyl phosphate  (cytosol)

9. 2-iminopropanoate deaminase (rxn44493_c0), EC 3.5.99.10
   H2O + 2-iminiopropanoate -> Pyruvate + NH3  (cytosol)

Genes: CP102288_1_2199, CP102288_1_236, CP102288_1_2645, CP102288_1_2644, CP102288_1_510